# Cardiolipin Biosynthesis CL(18:1(9Z)/16:1(9Z)/18:4(6Z,9Z,12Z,15Z)/16:0) (PW297371)

Organism: Mus musculus
Category: Metabolic
Propagated by homology from PW215997

## Description
Cardiolipin (CL) is an important component of the inner mitochondrial membrane where it constitutes about 20% of the total lipid composition. It is essential for the optimal function of numerous enzymes that are involved in mitochondrial energy metabolism (Wikipedia). Cardiolipin biosynthesis occurs mainly in the mitochondria, but there also exists an alternative synthesis route for CDP-diacylglycerol that takes place in the endoplasmic reticulum. This second route may supplement this pathway. All membrane-localized enzymes are coloured dark green in the image. First, dihydroxyacetone phosphate (or glycerone phosphate) from glycolysis is used by the cytosolic enzyme glycerol-3-phosphate dehydrogenase [NAD(+)] to synthesize sn-glycerol 3-phosphate. Second, the mitochondrial outer membrane enzyme glycerol-3-phosphate acyltransferase esterifies an acyl-group to the sn-1 position of sn-glycerol 3-phosphate to form 1-acyl-sn-glycerol 3-phosphate (lysophosphatidic acid or LPA). Third, the enzyme 1-acyl-sn-glycerol-3-phosphate acyltransferase converts LPA into phosphatidic acid (PA or 1,2-diacyl-sn-glycerol 3-phosphate) by esterifying an acyl-group to the sn-2 position of the glycerol backbone. PA is then transferred to the inner mitochondrial membrane to continue cardiolipin synthesis. Fourth, magnesium-dependent phosphatidate cytidylyltransferase catalyzes the conversion of PA into CDP-diacylglycerol. Fifth, CDP-diacylglycerol--glycerol-3-phosphate 3-phosphatidyltransferase synthesizes phosphatidylglycerophosphate (PGP). Sixth, phosphatidylglycerophosphatase and protein-tyrosine phosphatase dephosphorylates PGP to form phosphatidylglycerol (PG). Last, cardiolipin synthase catalyzes the synthesis of cardiolipin by transferring a phosphatidyl group from a second CDP-diacylglycerol to PG. It requires a divalent metal cation cofactor.

## Reactions among these elements
1. Dihydroxyacetone phosphate + NADH => Glycerol 3-phosphate + NAD; enzyme: Glycerol-3-phosphate dehydrogenase [NAD(+)], cytoplasmic (Gpd1)
2. Oleoyl-CoA + Glycerol 3-phosphate => Coenzyme A + LysoPA(18:1(9Z)/0:0); enzyme: Glycerol-3-phosphate acyltransferase (Gpam), glycerol-3-phosphate acyltransferase
3. LysoPA(18:1(9Z)/0:0) + Palmitoleyl-CoA => PA(18:1(9Z)/16:1(9Z)) + Coenzyme A; enzyme: 1-Acyl-sn-glycerol-3-phosphate acyltransferase epsilon (Agpat5)
4. Cytidine triphosphate + PA(18:1(9Z)/16:1(9Z)) => Pyrophosphate + CDP-DG(18:1(9Z)/16:1(9Z)); enzyme: Phosphatidate cytidylyltransferase 2 (Cds2)
5. CDP-DG(18:1(9Z)/16:1(9Z)) + Glycerol 3-phosphate => PGP(18:1(9Z)/16:1(9Z)) + Cytidine monophosphate; enzyme: CDP-diacylglycerol--glycerol-3-phosphate 3-phosphatidyltransferase, mitochondrial (Pgs1)

## Proteins
Glycerol-3-phosphate dehydrogenase [NAD(+)], cytoplasmic (Gpd1, P13707); Glycerol-3-phosphate dehydrogenase [NAD(+)], cytoplasmic (Gpd1, Q5DTS5); 1-Acyl-sn-glycerol-3-phosphate acyltransferase epsilon (Agpat5, Q9D1E8); 1-acyl-sn-glycerol-3-phosphate acyltransferase epsilon (Agpat5, Q8CGN6); Phosphatidate cytidylyltransferase 2 (Cds2, Q99L43); Phosphatidate cytidylyltransferase 2 (Cds2, Q6NSU1); CDP-diacylglycerol--glycerol-3-phosphate 3-phosphatidyltransferase, mitochondrial (Pgs1, Q8BHF7); CDP-diacylglycerol--glycerol-3-phosphate 3-phosphatidyltransferase, mitochondrial (Pgs1, Q8R4R7); Phosphatidylglycerophosphatase and protein-tyrosine phosphatase 1 (Ptpmt1, Q66GT5); Phosphatidylglycerophosphatase and protein-tyrosine phosphatase 1 (Ptpmt1, Q9D622); Glycerol-3-phosphate acyltransferase; Cardiolipin synthase

## Genes in the diagram
Gpam, Crls1

## Metabolites
CDP-DG(18:1(9Z)/16:1(9Z)); Coenzyme A; Cytidine monophosphate; Cytidine triphosphate; Dihydroxyacetone phosphate; Glycerol 3-phosphate; Hydrogen Ion; LysoPA(18:1(9Z)/0:0); NAD; NADH; Oleoyl-CoA; PA(18:1(9Z)/16:1(9Z)); Palmitoleyl-CoA; PG(16:0/16:0); PGP(18:1(9Z)/16:1(9Z)); Phosphate; Pyrophosphate; Water